Starch and sucrose metabolism in Listeria monocytogenes serotype 1/2a str. 08-7669
Subsystem of 1196186.3 (emmamglass/PATHGENN), a genome-scale metabolic model of Listeria monocytogenes serotype 1/2a str. 08-7669. It holds 16 reactions and 32 genes.
The model file names no subsystems; reactions are grouped by the subsystem or pathway that their identifiers have in BiGG, VMH, KEGG or MetaCyc, so a group may be only a fragment of its pathway.
Gene identifiers with a prefix, such as cay:CEA_G2898, appear to be sequence matches in KEGG and can belong to other species.

1. R06088, EC 3.2.1.20, 3.2.1.26, 3.2.1.48
   H2O + Sucrose ⇌ FRUCTOSE + ALPHA-D-GLUCOSE  (cytosol)
   Genes: cay:CEA_G2898 or saca:FFV09_16835 or hba:Hbal_2466 or lmn:LM5578_2835 or fln:FLA_4894

2. maltose glucohydrolase, EC 3.2.1.20
   Maltose + H2O ⇌ 2 ALPHA-D-GLUCOSE  (cytosol)
   Genes: cay:CEA_G2898 or saca:FFV09_16835 or hba:Hbal_2466 or lmn:LM5578_2835 or fln:FLA_4894

3. Alpha,Alpha-Trehalose-6-Phosphate Phosphoglucohydrolase, EC 3.2.1.122
   Trehalose 6-phosphate + H2O ⇌ ALPHA-D-GLUCOSE + 6-O-phosphonato-alpha-D-glucopyranose  (cytosol)
   Genes: lmn:LM5578_1392 or lmn:LM5578_0941

4. Maltose:phosphate 1-beta-D-glucosyltransferase, EC 2.4.1.8
   beta-D-Glucose 1-phosphate + ALPHA-D-GLUCOSE → Phosphate + Maltose  (cytosol)
   Genes: lmn:LM5578_2324

5. Protein-N(pai)-phosphohistidine:sugar N(pai)-phosphotransferase, EC 2.7.1.69
   Maltose + Protein N-pros-phosphohistidine ⇌ maltose-6-phosphate + Protein histidine  (cytosol)
   Genes: lmn:LM5578_1099

6. R06212, EC 2.7.1.69
   Sucrose + Protein N-pros-phosphohistidine ⇌ 6-Phosphosucrose + Protein histidine  (cytosol)
   Genes: rum:CK1_30570 or rus:RBI_I00666 or ceu:A7L45_02215 or cpat:CLPA_c29830 or cac:CA_C0423

7. rxn11965, EC 2.7.1.69
   TRHL + Protein N-pros-phosphohistidine ⇌ Trehalose 6-phosphate + Protein histidine  (cytosol)
   Genes: lmn:LM5578_1099 or lmo:lmo1255

8. Isomaltose 6-alpha-D-glucanohydrolase, EC 3.2.1.10
   Brachiose + H2O ⇌ beta-D-Glucose + ALPHA-D-GLUCOSE  (cytosol)
   Genes: lmn:LM5578_2834 or lmn:LM5578_0300

9. Cellobiose Glucohydrolase, EC 3.2.1.21
   CELB + H2O ⇌ 2 beta-D-Glucose  (cytosol)
   Genes: lmn:LM5578_0078 or now:GBF35_11770 or lmn:LM5578_1929 or noa:BKM31_32915 or lmn:LM5578_0406

10. Cellobiose:Phosphate Alpha-D-Glucosyltransferase, EC 2.4.1.20
   Glucose-1-phosphate + beta-D-Glucose → beta-Cellobiose + Phosphate  (cytosol)
   Genes: ial:IALB_1177

11. Hexokinase, EC 2.7.1.1, 2.7.1.4
   ATP + FRUCTOSE ⇌ ADP + H+ + 6-O-phosphonato-beta-D-fructofuranose  (cytosol)
   Genes: lmo:lmo0813

12. Sucrose:Phosphate Alpha-D-Glucosyltransferase, EC 2.4.1.7
   Phosphate + Sucrose ⇌ D-Fructose + Glucose-1-phosphate  (cytosol)
   Genes: lmn:LM5578_0301 or dori:FH5T_18340

13. 1,4-alpha-D-Glucan:orthophosphate alpha-D-glucosyltransferase, EC 2.4.1.1
   Amylose + Glucose-1-phosphate ⇌ Starch + Phosphate  (cytosol)
   Genes: ruj:E5Z56_00270

14. UDP glucuronic epimerase, EC 5.1.3.6
   UDPglucuronate ⇌ UDPgalacturonate  (cytosol)
   Genes: deo:CAY53_10930

15. D-Glucoside glucohydrolase, EC 3.2.1.21
   D-Glucoside + H2O ⇌ ROH + D-Glucose  (cytosol)
   Genes: lmn:LM5578_0078 or now:GBF35_11770 or lmn:LM5578_1929 or noa:BKM31_32915 or lmn:LM5578_0406

16. beta-D-Glucose 1-phosphate 1,6-phosphomutase, EC 5.4.2.6
   beta-D-Glucose 1-phosphate ⇌ beta-D-Glucose 6-phosphate  (cytosol)
   Genes: rhoz:GXP67_35640 or agw:QT03_C0001G1306 or lmn:LM5578_0026 or csh:Closa_0870